Tyrosine metabolism in Microcystis aeruginosa FACHB-905 = DIANCHI905
Subsystem of Microcystis_aeruginosa_DIANCHI905_net_KBase_model (jackmeersman/ComputationalBiologyResearch), a genome-scale metabolic model of Microcystis aeruginosa FACHB-905 = DIANCHI905. It holds 4 reactions and 4 genes.
The model file names no subsystems; reactions are grouped by the subsystem or pathway that their identifiers have in BiGG, VMH, KEGG or MetaCyc, so a group may be only a fragment of its pathway.

- 2-Hydroxyhepta-2,4-dienedioate -> 2-Oxohept-3-enedioate in the cytosol_0. rxn02885 (EC 5.3.2.M1, 5.3.3.-), encoded by kb|g.25797.CDS.4461.
- H+ + L-Tyrosine -> CO2 + Tyramine in the cytosol_0. L tyrosine carboxy lyase tyramine forming (EC 4.1.1.25, 4.1.1.28), encoded by kb|g.25797.CDS.2733.
- H+ + L-Dopa <-> CO2 + Dopamine in the cytosol_0. 3 4 Dihydroxy L phenylalanine carboxy lyase (EC 4.1.1.25, 4.1.1.28), encoded by kb|g.25797.CDS.2733.
- NAD + 3,4-Dihydroxyphenylethyleneglycol <-> NADH + H+ + 3,4-Dihydroxymandelaldehyde in the cytosol_0. 3,4-Dihydroxyphenylethyleneglycol:NAD+ oxidoreductase (EC 1.1.1.1), encoded by kb|g.25797.CDS.4859 or kb|g.25797.CDS.1186.